One subsystem of Carnobacterium_maltaromaticum_A35_bc79_testmultiplegenomes (TheMEMOLab/SalmonMicrobialGenomeAtlas_SMGA), a genome-scale metabolic model of Carnobacterium maltaromaticum: 5 reactions and 8 genes.
The model file names no subsystems; reactions are grouped by the subsystem or pathway that their identifiers have in BiGG, VMH, KEGG or MetaCyc, so a group may be only a fragment of its pathway.

1. S Malate NADP plus oxidoreductaseoxaloacetate decarboxylating, EC 1.1.1.40
   NADP+ + L-Malate => Pyruvate + CO2 + NADPH  (cytosol)
   Genes: Carnobacterium_maltaromaticum_A35_bc79__testmultiplegenomes.RAST.CDS.36

2. Acetyl CoA formate C acetyltransferase, EC 2.3.1.54
   Pyruvate + CoA => Acetyl-CoA + Formate  (cytosol)
   Genes: Carnobacterium_maltaromaticum_A35_bc79__testmultiplegenomes.RAST.CDS.1923 or Carnobacterium_maltaromaticum_A35_bc79__testmultiplegenomes.RAST.CDS.1924 or Carnobacterium_maltaromaticum_A35_bc79__testmultiplegenomes.RAST.CDS.1925

3. Lactate NAD plus oxidoreductase, EC 1.1.1.28
   NAD+ + D-Lactate <=> H+ + Pyruvate + NADH  (cytosol)
   Genes: Carnobacterium_maltaromaticum_A35_bc79__testmultiplegenomes.RAST.CDS.65 or Carnobacterium_maltaromaticum_A35_bc79__testmultiplegenomes.RAST.CDS.66

4. Acetyl phosphate phosphohydrolase, EC 3.6.1.7
   H2O + Acetyl phosphate => Phosphate + H+ + Acetate  (cytosol)
   Genes: Carnobacterium_maltaromaticum_A35_bc79__testmultiplegenomes.RAST.CDS.2519

5. S Lactoylglutathione methylglyoxal lyase isomerizing, EC 4.4.1.5
   lgt_S <=> Reduced glutathione + Methylglyoxal  (cytosol)
   Genes: Carnobacterium_maltaromaticum_A35_bc79__testmultiplegenomes.RAST.CDS.2986

Genes: Carnobacterium_maltaromaticum_A35_bc79__testmultiplegenomes.RAST.CDS.1923, Carnobacterium_maltaromaticum_A35_bc79__testmultiplegenomes.RAST.CDS.1924, Carnobacterium_maltaromaticum_A35_bc79__testmultiplegenomes.RAST.CDS.1925, Carnobacterium_maltaromaticum_A35_bc79__testmultiplegenomes.RAST.CDS.36, Carnobacterium_maltaromaticum_A35_bc79__testmultiplegenomes.RAST.CDS.2519, Carnobacterium_maltaromaticum_A35_bc79__testmultiplegenomes.RAST.CDS.65, Carnobacterium_maltaromaticum_A35_bc79__testmultiplegenomes.RAST.CDS.66, Carnobacterium_maltaromaticum_A35_bc79__testmultiplegenomes.RAST.CDS.2986

Subsystem: Pyruvate metabolism